# Nitrogen cycle - Sodalis praecaptivus
KEGG pathway sod01310
Organism: Sodalis praecaptivus (Prokaryotes > Bacteria > Enterobacteria > Sodalis)
Projected from a reference pathway through KEGG orthologs, so not all of it need apply to this organism.
Class: Pathway map

Assimilatory nitrate reduction, nitrate => ammonia (module M00531, complete in this genome):
Step 1: Nitrate => Nitrite. Nitrite + Acceptor + H2O <=> Nitrate + Reduced acceptor (R00798, EC 1.7.99.-). Catalysed by nitrate reductase / nitrite oxidoreductase, alpha subunit: Sant_0171; nitrate reductase / nitrite oxidoreductase, beta subunit: Sant_0172; assimilatory nitrate reductase catalytic subunit: nasA (Sant_2411); nitrate reductase gamma subunit: narV (Sant_0174).
Step 2: Nitrite => Ammonia. Ammonia + 3 NAD+ + 2 H2O <=> Nitrite + 3 NADH + 3 H+ (R00787, EC 1.7.1.4). Catalysed by nitrite reductase [NAD(P)H]: nasB (Sant_2412). Alternatively: Ammonia + 3 NADP+ + 2 H2O <=> Nitrite + 3 NADPH + 3 H+ (R00789, EC 1.7.1.4). Catalysed by nitrite reductase [NAD(P)H]: nasB.

Further reactions:
- Nitrate => Nitrite. Nitrate + Hydroquinone <=> Nitrite + Quinone + H2O (R09497, EC 1.7.5.1). Catalysed by nitrate reductase / nitrite oxidoreductase, alpha subunit: Sant_0171; nitrate reductase / nitrite oxidoreductase, beta subunit: Sant_0172; nitrate reductase gamma subunit: narV.

Modules complete in this genome:
- Assimilatory nitrate reduction, nitrate => ammonia (M00531)
